Arginine and proline metabolism in Escherichia coli B7A
Subsystem of AGORA2 Escherichia coli B7A, a genome-scale metabolic model of Escherichia coli B7A, version 2.01. It holds 38 reactions and 60 genes.

reaction | equation | compartment | EC | gene rule | PMID
1P4H2CBXLAH: 1-Pyrroline-4-hydroxy-2-carboxylate aminohydrolase (decyclizing) | 1-Pyrroline-4-hydroxy-2-carboxylate + H2O + H+ <=> 2,5-Dioxopentanoate + Ammonium | cytosol | 3.5.4.22 | L960_RS09780 | -
5DOAN: 5-deoxyadenosine nuclosidase | 5-Deoxyadenosine + H2O => 5-deoxyribose + Adenine | cytosol | - | - | -
ACGK: acetylglutamate kinase | N-acetyl-L-glutamate(2-) + ATP => N-acetyl-L-gamma-glutamyl phosphate(3-) + ADP | cytosol | 2.7.2.8 | (WP_077628641.1 or L960_RS14290) or (L960_RS14290 or WP_077628641.1) | -
ACONMT: Trans-aconitate methyltransferase | trans-Aconitate + S-Adenosyl-L-methionine => E-3-carboxy-2-pentenedioate 6-methyl ester + S-Adenosyl-L-homocysteine | cytosol | 2.1.1.144 | WP_001286559.1 or L960_RS03845 | -
ACOTA: acetylornithine transaminase | N(2)-acetyl-L-ornithine + 2-Oxoglutarate <=> 2-acetamido-5-oxopentanoate + L-glutamate | cytosol | 2.6.1.11 | L960_RS17660 | -
GLU5K: glutamate 5-kinase | ATP + L-glutamate => ADP + L-Glutamate 5-phosphate | cytosol | 2.7.2.11 | (WP_001285288.1 or L960_RS10460) or (WP_001297162.1 or L960_RS18825) | -
G5SDr: Glutamate-5-semialdehyde dehydrogenase, reversible | L-Glutamate 5-phosphate + H+ + NADPH <=> L-Glutamate 5-semialdehyde + NADP+ + phosphate | cytosol | 1.2.1.41 | L960_RS10455 | -
ADMDC: Adenosylmethionine Decarboxylase | S-Adenosyl-L-methionine + H+ => S-Adenosylmethioninamine + CO2 | cytosol | 4.1.1.50 | L960_RS11210 | -
ALPHNH: allophanate hydrolase | Allophanate + H2O + 3 H+ => 2 CO2 + 2 Ammonium | cytosol | 3.5.1.54 | L960_RS08175 and L960_RS08170 | -
AMID: amidase | 4-Guanidinobutanamide + H2O => 4-Guanidinobutanoate + Ammonium | cytosol | 3.5.1.4 | L960_RS10570 | -
4GBTAH: 4-Guanidinobutanoate amidinohydrolase | 4-Guanidinobutanoate + H2O <=> 4-Aminobutanoate + Urea | cytosol | - | WP_001295686.1 or L960_RS10140 | -
ARGAMDTR: L-Arginine:glycine amidinotransferase | 4-Aminobutanoate + L-arginine <=> 4-Guanidinobutanoate + Ornithine | cytosol | - | L960_RS07535 or L960_RS11790 or L960_RS14350 or L960_RS22455 or WP_000130189.1 | -
AMID2: amidase | H2O + 2-Phenylacetamide => Ammonium + phenylacetate | cytosol | 3.5.1.4 | L960_RS10570 | -
AMID4: amidase | Acetamide + H2O => Acetate + Ammonium | cytosol | 3.5.1.4 | L960_RS10570 | -
AMID5: amidase | Acrylamide + H2O => acrylate + Ammonium | cytosol | 3.5.1.4 | L960_RS10570 | -
ARGDC: arginine decarboxylase | L-arginine + H+ => agmatinium(2+) + CO2 | cytosol | 4.1.1.19 | L960_RS13420 or L960_RS19810 or (WP_001307519.1 or WP_001295380.1) | -
ARGR: Arginine racemase | L-arginine <=> D-arginine | cytosol | - | L960_RS14930 or L960_RS23250 | -
AST: Arginine succinyltransferase | L-arginine + Succinyl-CoA => CoA + H+ + N2-Succinyl-L-arginine | cytosol | 2.3.1.109 | WP_000989414.1 or L960_RS05220 | -
CBMK: Carbamate kinase | ATP + CO2 + Ammonium => ADP + Carbamoyl phosphate + 2 H+ | cytosol | - | WP_000661649.1 or WP_000855386.1 or L960_RS08970 or L960_RS10240 | -
ACOCT: N-acetylornithine carbamoyltransferase | N(2)-acetyl-L-ornithine + Carbamoyl phosphate => N-Acetyl-L-citrulline + phosphate | cytosol | 2.1.3.9 | WP_001297319.1 or L960_RS22450 | -
CRTNIH: Creatinine iminohydrolase | creatinine + H2O + H+ <=> N-Methylhydantoin + Ammonium | cytosol | - | L960_RS02715 or WP_001176295.1 | -
EHGLAT: L-Erythro-4-Hydroxyglutamate:2-Oxoglutarate Aminotransferase | 2-Oxoglutarate + erythro-4-hydroxy-L-glutamate(1-) => 4-hydroxy-2-oxoglutarate(2-) + L-glutamate | cytosol | 2.6.1.1 | L960_RS00270 or WP_000462687.1 | -
DDPGA: 2-dehydro-3-deoxy-phosphogluconate aldolase | 4-hydroxy-2-oxoglutarate(2-) <=> glyoxylate + Pyruvate | cytosol | 4.1.2.14 | ((L960_RS19855 or L960_RS05755) and L960_RS05755) or (L960_RS19855 or L960_RS05755) | -
GGGABADr: gamma-glutamyl-gamma aminobutyric acid dehydrogenase | gamma-glutamyl-gamma-butyraldehyde + H2O + NADP+ <=> gamma-glutamyl-gamma aminobutyric acid + 2 H+ + NADPH | cytosol | 1.2.1.- | L960_RS02850 or (L960_RS17265 or WP_001289165.1 or WP_000799956.1) | -
GGGABARr: Gamma-glutamyl-gamma aminobutyric acid dehydrogenase, NAD | gamma-glutamyl-gamma-butyraldehyde + H2O + NAD+ <=> gamma-glutamyl-gamma aminobutyric acid + 2 H+ + NADH | cytosol | 1.2.1.- | L960_RS02850 or (WP_001289165.1 or L960_RS17265 or WP_000799956.1) | -
MTAN: methylthioadenosine nucleosidase | 5-Methylthioadenosine + H2O => 5-Methylthio-D-ribose + Adenine | cytosol | 3.2.2.16 | L960_RS10995 and L960_RS10995 | -
P5CRyr: L-ProlineNADP+ 5-oxidoreductase | NADP+ + L-proline <=> 1-Pyrroline-5-carboxylate + 2 H+ + NADPH | cytosol | 1.5.1.2 | L960_RS09925 or WP_001295331.1 | -
PRO1x: L-ProlineNAD+ 5-Oxidoreductase | NAD+ + L-proline => 1-Pyrroline-5-carboxylate + 2 H+ + NADH | cytosol | 1.5.1.2, 1.5.99.8 | L960_RS09925 or WP_001295331.1 | -
PROD2: Proline Dehydrogenase | FAD + L-proline => 1-Pyrroline-5-carboxylate + FADH2 + H+ | cytosol | 1.5.-.-, 1.5.99.8 | L960_RS01120 | -
PROD3: Proline dehydrogenase (trans-4-Hydroxy-L-proline) | trans-4-hydroxy-L-proline + FAD <=> L-1-Pyrroline-3-hydroxy-5-carboxylate + FADH2 + H+ | cytosol | 1.5.99.8 | L960_RS01120 | -
PSCNABT: Spermidine:putrescine 4-aminobutyltransferase | Putrescine + Spermidine <=> trimethylenediaminium + Homospermidine | cytosol | - | WP_001297633.1 or L960_RS14395 | -
PTRCABT: Putrescine:putrescine 4-aminobutyltransferase (ammonia-forming) | 2 Putrescine <=> Homospermidine + Ammonium | cytosol | - | WP_001297633.1 or L960_RS14395 | -
PTRCTA: Putrescine Transaminase | 2-Oxoglutarate + Putrescine => 4-Aminobutanal + L-glutamate | cytosol | 2.6.1.29 | WP_001297164.1 or L960_RS19045 | -
SOTA: Succinylornithine transaminase | 2-Oxoglutarate + N2-Succinyl-L-ornithine => L-glutamate + N2-Succinyl-L-glutamate 5-semialdehyde | cytosol | 2.6.1.81 | L960_RS05225 | -
SGSAD: Succinylglutamic semialdehyde dehydrogenase | H2O + NAD+ + N2-Succinyl-L-glutamate 5-semialdehyde => 2 H+ + NADH + N2-Succinyl-L-glutamate | cytosol | 1.2.1.71 | L960_RS05215 | -
SGDS: Succinylglutamate desuccinylase | H2O + N2-Succinyl-L-glutamate => L-glutamate + Succinate | cytosol | 3.5.1.96 | (WP_000368489.1 or L960_RS05205) or (L960_RS05205 or WP_000368489.1) | -
SPMDAT1: Spermidine acetyltransferase | Acetyl-CoA + Spermidine => N(1)-acetylspermidinium(2+) + CoA + H+ | cytosol | 2.3.1.57 | L960_RS04360 or WP_001138581.1 | -
SPMDAT2: Spermidine acetyltransferase (N8) | Acetyl-CoA + Spermidine => CoA + H+ + N(8)-acetylspermidinium(2+) | cytosol | 2.3.1.57, 2.6.1.29 | L960_RS04360 or WP_001138581.1 | -

Genes: L960_RS09780, WP_001295686.1, L960_RS10140, WP_077628641.1, L960_RS14290, WP_001297319.1, L960_RS22450, WP_001286559.1, L960_RS03845, L960_RS17660, L960_RS11210, L960_RS08175, L960_RS08170, L960_RS10570, L960_RS07535, L960_RS11790, L960_RS14350, L960_RS22455, WP_000130189.1, L960_RS13420, L960_RS19810, WP_001307519.1, WP_001295380.1, L960_RS14930, L960_RS23250, WP_000989414.1, L960_RS05220, WP_000661649.1, WP_000855386.1, L960_RS08970, L960_RS10240, L960_RS02715, WP_001176295.1, L960_RS19855, L960_RS05755, L960_RS00270, WP_000462687.1, L960_RS10455, L960_RS02850, L960_RS17265, WP_001289165.1, WP_000799956.1, WP_001285288.1, L960_RS10460, WP_001297162.1, L960_RS18825, L960_RS10995, L960_RS09925, WP_001295331.1, L960_RS01120, WP_001297633.1, L960_RS14395, WP_001297164.1, L960_RS19045, WP_000368489.1, L960_RS05205, L960_RS05215, L960_RS05225, L960_RS04360, WP_001138581.1